# Metabolic pathways - Mucispirillum schaedleri (part 5 of 5)
KEGG pathway msch01100
Organism: Mucispirillum schaedleri (Prokaryotes > Bacteria > Deferribacterota > Mucispirillum)
Genes are placed on KEGG's reference pathway by orthology. The organism may not use every step.

[Further reactions]
  CTP <=> CMP. CTP + H2O <=> CMP + Diphosphate (R00515, EC 3.6.1.9, 3.6.1.-). Catalysed by nucleoside triphosphate diphosphatase: mazG; nucleoside triphosphate pyrophosphatase: maf (N508_000447).
  CMP <=> Cytidine. CMP + H2O <=> Cytidine + Orthophosphate (R00511, EC 3.1.3.5). Catalysed by 5'/3'-nucleotidase: surE.
  CDP <=> CMP. ATP + CMP <=> ADP + CDP (R00512, EC 2.7.4.25). Catalysed by CMP/dCMP kinase: cmk_2 (N508_001148).
  dUDP <=> dUMP. ATP + dUMP <=> ADP + dUDP (R02098, EC 2.7.4.9). Catalysed by dTMP kinase: tmk.
  dUMP <=> dCMP. dCMP + H2O <=> dUMP + Ammonia (R01663, EC 3.5.4.12). Catalysed by dCMP deaminase: tadA_1 (N508_000107).
  Glutaconyl-1-CoA <=> Crotonoyl-CoA. Glutaconyl-1-CoA <=> Crotonoyl-CoA + CO2 (R03028, EC 1.3.8.6, 7.2.4.5). Catalysed by carboxybiotin decarboxylase: N508_000895, gcdB.
  L-Serine <=> 5,10-Methylenetetrahydromethanopterin. L-Serine + 5,6,7,8-Tetrahydromethanopterin <=> 5,10-Methylenetetrahydromethanopterin + Glycine + H2O (R09099, EC 2.1.2.1). Catalysed by glycine hydroxymethyltransferase: glyA.
  Uroporphyrinogen I <=> Coproporphyrinogen I. Uroporphyrinogen I <=> Coproporphyrinogen I + 4 CO2 (R04972, EC 4.1.1.37). Catalysed by uroporphyrinogen decarboxylase: hemE.
  Hydroxyproline <=> L-1-Pyrroline-3-hydroxy-5-carboxylate. Hydroxyproline + NAD+ <=> L-1-Pyrroline-3-hydroxy-5-carboxylate + NADH + H+ (R03291, EC 1.5.1.2). Catalysed by pyrroline-5-carboxylate reductase: proC.
  Hydroxyproline <=> L-1-Pyrroline-3-hydroxy-5-carboxylate. Hydroxyproline + NADP+ <=> L-1-Pyrroline-3-hydroxy-5-carboxylate + NADPH + H+ (R03293, EC 1.5.1.2). Catalysed by pyrroline-5-carboxylate reductase: proC.
  UMP <=> UTP. UTP + H2O <=> UMP + Diphosphate (R00662, EC 3.6.1.9, 3.6.1.-). Catalysed by nucleoside triphosphate diphosphatase: mazG; nucleoside triphosphate pyrophosphatase: maf.
  UMP <=> Uridine. UMP + H2O <=> Uridine + Orthophosphate (R00963, EC 3.1.3.5). Catalysed by 5'/3'-nucleotidase: surE.
  UMP <=> Uracil. UMP + Diphosphate <=> Uracil + 5-Phospho-alpha-D-ribose 1-diphosphate (R00966, EC 2.4.2.9). Catalysed by pyrimidine operon attenuation protein / uracil phosphoribosyltransferase: pyrR (N508_000254).
  Thiamin diphosphate <=> Thiamin triphosphate. Thiamin diphosphate + ADP <=> Thiamin triphosphate + AMP (R11319, EC 2.7.4.3). Catalysed by adenylate kinase: N508_001618, adk.
  Inositol 1-phosphate <=> myo-Inositol. Inositol 1-phosphate + H2O <=> myo-Inositol + Orthophosphate (R01185, EC 3.1.3.25). Catalysed by myo-inositol-1(or 4)-monophosphatase: suhB.
  2-Polyprenyl-6-methoxy-1,4-benzoquinone <=> 2-Polyprenyl-3-methyl-6-methoxy-1,4-benzoquinone. 2-Polyprenyl-6-methoxy-1,4-benzoquinone + S-Adenosyl-L-methionine <=> 2-Polyprenyl-3-methyl-6-methoxy-1,4-benzoquinone + S-Adenosyl-L-homocysteine (R08774). Catalysed by demethylmenaquinone methyltransferase / 2-methoxy-6-polyprenyl-1,4-benzoquinol methylase: menG.
  meso-2,6-Diaminoheptanedioate <=> UDP-N-acetylmuramoyl-L-alanyl-gamma-D-glutamyl-meso-2,6-diaminopimelate. ATP + UDP-N-acetylmuramoyl-L-alanyl-D-glutamate + meso-2,6-Diaminoheptanedioate <=> ADP + Orthophosphate + UDP-N-acetylmuramoyl-L-alanyl-gamma-D-glutamyl-meso-2,6-diaminopimelate (R02788, EC 6.3.2.13). Catalysed by UDP-N-acetylmuramoyl-L-alanyl-D-glutamate--2,6-diaminopimelate ligase: murE (N508_002062).
  UDP-N-acetylmuramoyl-L-alanyl-gamma-D-glutamyl-meso-2,6-diaminopimelate <=> UDP-N-acetylmuramoyl-L-alanyl-D-glutamyl-6-carboxy-L-lysyl-D-alanyl-D-alanine. ATP + UDP-N-acetylmuramoyl-L-alanyl-gamma-D-glutamyl-meso-2,6-diaminopimelate + D-Alanyl-D-alanine <=> ADP + Orthophosphate + UDP-N-acetylmuramoyl-L-alanyl-D-glutamyl-6-carboxy-L-lysyl-D-alanyl-D-alanine (R04617, EC 6.3.2.10). Catalysed by UDP-N-acetylmuramoyl-tripeptide--D-alanyl-D-alanine ligase: murF (N508_002063).
  UDP-N-acetylmuramoyl-L-alanyl-D-glutamyl-6-carboxy-L-lysyl-D-alanyl-D-alanine <=> Undecaprenyl-diphospho-N-acetylmuramoyl-L-alanyl-D-glutamyl-meso-2,6-diaminopimeloyl-D-alanyl-D-alanine. UDP-N-acetylmuramoyl-L-alanyl-D-glutamyl-6-carboxy-L-lysyl-D-alanyl-D-alanine + di-trans,poly-cis-Undecaprenyl phosphate <=> UMP + Undecaprenyl-diphospho-N-acetylmuramoyl-L-alanyl-D-glutamyl-meso-2,6-diaminopimeloyl-D-alanyl-D-alanine (R05630, EC 2.7.8.13). Catalysed by phospho-N-acetylmuramoyl-pentapeptide-transferase: mraY (N508_002064).
  Undecaprenyl-diphospho-N-acetylmuramoyl-L-alanyl-D-glutamyl-meso-2,6-diaminopimeloyl-D-alanyl-D-alanine <=> Undecaprenyl-diphospho-N-acetylmuramoyl-(N-acetylglucosamine)-L-alanyl-D-glutamyl-meso-2,6-diaminopimeloyl-D-alanyl-D-alanine. Undecaprenyl-diphospho-N-acetylmuramoyl-L-alanyl-D-glutamyl-meso-2,6-diaminopimeloyl-D-alanyl-D-alanine + UDP-N-acetyl-alpha-D-glucosamine <=> Undecaprenyl-diphospho-N-acetylmuramoyl-(N-acetylglucosamine)-L-alanyl-D-glutamyl-meso-2,6-diaminopimeloyl-D-alanyl-D-alanine + UDP (R05032, EC 2.4.1.227). Catalysed by UDP-N-acetylglucosamine--N-acetylmuramyl-(pentapeptide) pyrophosphoryl-undecaprenol N-acetylglucosamine transferase: murG (N508_002067).
  UDP-glucose <=> D-Glucose 1-phosphate. UDP-glucose + H2O <=> UMP + D-Glucose 1-phosphate (R00287, EC 3.6.1.9). Catalysed by nucleoside triphosphate diphosphatase: mazG.
  D-Glucuronolactone <=> D-Glucarate. D-Glucuronolactone + NAD+ + 2 H2O <=> D-Glucarate + NADH + H+ (R02957, EC 1.2.1.3). Catalysed by aldehyde dehydrogenase (NAD+): aldH1.
  Indole-3-acetaldehyde <=> Indole-3-acetate. Indole-3-acetaldehyde + NAD+ + H2O <=> Indole-3-acetate + NADH + H+ (R02678, EC 1.2.1.3). Catalysed by aldehyde dehydrogenase (NAD+): aldH1.
  Phenylacetyl-CoA <=> Phenylacetic acid. Phenylacetyl-CoA + H2O <=> Phenylacetic acid + CoA (R09840, EC 3.1.2.-). Catalysed by acyl-CoA thioesterase: paaI (N508_001038).
  3-Hydroxyanthranilate <=> Cinnavalininate. 2 3-Hydroxyanthranilate + 4 Oxygen <=> Cinnavalininate + 2 Superoxide + 2 Hydrogen peroxide + 2 H+ (R02670, EC 1.11.1.6). Catalysed by catalase: katA (N508_001485).
  Nicotinate D-ribonucleotide <=> Nicotinate. Nicotinate D-ribonucleotide + Diphosphate + ADP + Orthophosphate <=> Nicotinate + 5-Phospho-alpha-D-ribose 1-diphosphate + ATP + H2O + H+ (R01724, EC 6.3.4.21). Catalysed by nicotinate phosphoribosyltransferase: pncB (N508_000749).
  Nicotinate D-ribonucleotide <=> Deamino-NAD+. Deamino-NAD+ + H2O <=> AMP + Nicotinate D-ribonucleotide (R03004, EC 3.6.1.9). Catalysed by nucleoside triphosphate diphosphatase: mazG.
  Nicotinate D-ribonucleotide <=> Nicotinate D-ribonucleoside. Nicotinate D-ribonucleotide + H2O <=> Nicotinate D-ribonucleoside + Orthophosphate (R03346, EC 3.1.3.5). Catalysed by 5'/3'-nucleotidase: surE.
  NAD+ <=> NADP+. ATP + NAD+ <=> ADP + NADP+ (R00104, EC 2.7.1.23). Catalysed by NAD+ kinase: nadK (N508_000124).
  NAD+ <=> Nicotinamide. NAD+ + Histone N6-acetyl-L-lysine + H2O <=> Nicotinamide + Histone-L-lysine + O-Acetyl-ADP-ribose + H+ (R10633, EC 2.3.1.286). Catalysed by NAD-dependent protein deacetylase/lipoamidase: cobB (N508_000427).
  NAD+ <=> Nicotinamide. NAD+ + Protein N6-acetyl-L-lysine + H2O <=> Nicotinamide + Protein lysine + O-Acetyl-ADP-ribose + H+ (R10634, EC 2.3.1.286). Catalysed by NAD-dependent protein deacetylase/lipoamidase: cobB.
  dGDP <=> dGTP. dGTP + Pyruvate <=> dGDP + Phosphoenolpyruvate (R01858, EC 2.7.1.40). Catalysed by pyruvate kinase: pyk.
  dGDP <=> dGMP. ATP + dGMP <=> ADP + dGDP (R02090, EC 2.7.4.8). Catalysed by guanylate kinase: gmk.
  dCDP <=> dCMP. ATP + dCMP <=> ADP + dCDP (R01665, EC 2.7.4.25). Catalysed by CMP/dCMP kinase: cmk_2.
  L-Alanine <=> D-Alanine (R00401, EC 5.1.1.1). Catalysed by alanine racemase: alr (N508_000259).
  Formylmethanofuran <=> Formate. Formylmethanofuran + H2O <=> Formate + Methanofuran (R08060, EC 1.2.7.12). Catalysed by formylmethanofuran dehydrogenase subunit E: N508_000083.
  Formate <=> CO2. Formate + NAD+ <=> H+ + CO2 + NADH (R00519, EC 1.17.1.9). Catalysed by formate dehydrogenase major subunit: fdnG-3 (N508_001730); formate dehydrogenase iron-sulfur subunit: fdnH_1 (N508_000476); formate dehydrogenase subunit gamma: N508_000477, fdnI (N508_001734).
  Indole <=> L-Tryptophan. L-Serine + Indole <=> L-Tryptophan + H2O (R00674, EC 4.2.1.20). Catalysed by tryptophan synthase beta chain: trpB.
  O-Phospho-L-serine <=> L-Cysteine. O-Phospho-L-serine + Hydrogen sulfide <=> L-Cysteine + Orthophosphate (R07274, EC 2.5.1.47). Catalysed by cysteine synthase: cysK1.
  dTTP <=> dTMP. dTTP + H2O <=> dTMP + Diphosphate (R11323, EC 3.6.1.9, 3.6.1.-). Catalysed by nucleoside triphosphate diphosphatase: mazG; nucleoside triphosphate pyrophosphatase: maf.
  Thymidine <=> dTMP. dTMP + H2O <=> Thymidine + Orthophosphate (R01569, EC 3.1.3.5). Catalysed by 5'/3'-nucleotidase: surE.
  7,8-Diaminononanoate <=> 8-Amino-7-(carboxyamino)nonanoate. 7,8-Diaminononanoate + CO2 <=> 8-Amino-7-(carboxyamino)nonanoate (R12933, EC 6.3.3.3). Catalysed by dethiobiotin synthetase: bioD1.
  Biotin <=> Biotinyl-5'-AMP. ATP + Biotin <=> Diphosphate + Biotinyl-5'-AMP (R01074, EC 6.3.4.15). Catalysed by BirA family transcriptional regulator, biotin operon repressor / biotin---[acetyl-CoA-carboxylase] ligase: birA_1 (N508_000244), birA_2 (N508_001422).
  Biotinyl-5'-AMP <=> Holo-[carboxylase]. Biotinyl-5'-AMP + Apo-[carboxylase] <=> AMP + Holo-[carboxylase] (R05145, EC 6.3.4.15). Catalysed by BirA family transcriptional regulator, biotin operon repressor / biotin---[acetyl-CoA-carboxylase] ligase: birA_1, birA_2.
  (S)-Ureidoglycine <=> (S)-Ureidoglycolate. (S)-Ureidoglycine + H2O <=> (S)-Ureidoglycolate + Ammonia (R05554, EC 3.5.3.26). Catalysed by (S)-ureidoglycine aminohydrolase: allE (N508_001490).
  HCO3- <=> CO2. HCO3- + H+ <=> CO2 + H2O (R10092, EC 4.2.1.1). Catalysed by carbonic anhydrase: cynT (N508_000345).
  Maltose <=> D-Glucose. Amylose + n D-Glucose <=> n Maltose (R05196, EC 2.4.1.25). Catalysed by 4-alpha-glucanotransferase: amyA.
  S-Adenosyl-L-homocysteine <=> S-Inosyl-L-homocysteine. S-Adenosyl-L-homocysteine + H2O <=> S-Inosyl-L-homocysteine + Ammonia (R00193, EC 3.5.4.28). Catalysed by 5-methylthioadenosine/S-adenosylhomocysteine deaminase: mtaD.
  Reduced FMN <=> Prenylated FMNH2. Dimethylallyl phosphate + Reduced FMN <=> Prenylated FMNH2 + Orthophosphate (R11225, EC 2.5.1.129). Catalysed by flavin prenyltransferase: ubiX.
  Molybdoenzyme molybdenum cofactor <=> Guanylyl molybdenum cofactor. Molybdoenzyme molybdenum cofactor + GTP <=> Guanylyl molybdenum cofactor + Diphosphate (R11581, EC 2.7.7.77). Catalysed by molybdenum cofactor guanylyltransferase: mobA (N508_001932).
  Propanoate <=> Propanoyl-CoA. ATP + Propanoate + CoA <=> AMP + Diphosphate + Propanoyl-CoA (R00925, EC 6.2.1.1). Catalysed by acetyl-CoA synthetase: acsA.
  Propanoate <=> Propanoyl phosphate. ATP + Propanoate <=> ADP + Propanoyl phosphate (R01353, EC 2.7.2.1). Catalysed by acetate kinase: ackA.
  D-Tagatose 6-phosphate <=> D-Tagatose 1,6-bisphosphate. D-Tagatose 6-phosphate + ATP <=> D-Tagatose 1,6-bisphosphate + ADP (R03236, EC 2.7.1.11). Catalysed by 6-phosphofructokinase 1: pfkA, pfp.
  D-Tagatose 6-phosphate <=> D-Tagatose 1,6-bisphosphate. CTP + D-Tagatose 6-phosphate <=> CDP + D-Tagatose 1,6-bisphosphate (R03237, EC 2.7.1.11). Catalysed by 6-phosphofructokinase 1: pfkA, pfp.
  D-Tagatose 6-phosphate <=> D-Tagatose 1,6-bisphosphate. UTP + D-Tagatose 6-phosphate <=> UDP + D-Tagatose 1,6-bisphosphate (R03238, EC 2.7.1.11). Catalysed by 6-phosphofructokinase 1: pfkA, pfp.
  D-Tagatose 6-phosphate <=> D-Tagatose 1,6-bisphosphate. ITP + D-Tagatose 6-phosphate <=> IDP + D-Tagatose 1,6-bisphosphate (R03239, EC 2.7.1.11). Catalysed by 6-phosphofructokinase 1: pfkA, pfp.
  myo-Inositol 4-phosphate <=> myo-Inositol. myo-Inositol 4-phosphate + H2O <=> myo-Inositol + Orthophosphate (R01186, EC 3.1.3.25). Catalysed by myo-inositol-1(or 4)-monophosphatase: suhB.
  4-Aminobutyraldehyde <=> 4-Aminobutanoate. 4-Aminobutyraldehyde + NADP+ + H2O <=> 4-Aminobutanoate + NADPH + H+ (R01986, EC 1.2.1.3). Catalysed by aldehyde dehydrogenase (NAD+): aldH1.
  4-Aminobutyraldehyde <=> 4-Aminobutanoate. 4-Aminobutyraldehyde + NAD+ + H2O <=> 4-Aminobutanoate + NADH + H+ (R02549, EC 1.2.1.3). Catalysed by aldehyde dehydrogenase (NAD+): aldH1.
  sn-Glycerol 3-phosphate <=> Glycerone phosphate. sn-Glycerol 3-phosphate + NAD+ <=> Glycerone phosphate + NADH + H+ (R00842, EC 1.1.1.94). Catalysed by glycerol-3-phosphate dehydrogenase (NAD(P)+): gpsA (N508_001585).
  sn-Glycerol 3-phosphate <=> Glycerone phosphate. sn-Glycerol 3-phosphate + NADP+ <=> Glycerone phosphate + NADPH + H+ (R00844, EC 1.1.1.94). Catalysed by glycerol-3-phosphate dehydrogenase (NAD(P)+): gpsA.
  sn-Glycerol 3-phosphate <=> Glycerol. ATP + Glycerol <=> ADP + sn-Glycerol 3-phosphate (R00847, EC 2.7.1.30). Catalysed by glycerol kinase: glpK (N508_000437).
  sn-Glycerol 3-phosphate <=> Glycerone phosphate. sn-Glycerol 3-phosphate + FAD <=> Glycerone phosphate + FADH2 (R00848, EC 1.1.5.3). Catalysed by glycerol-3-phosphate dehydrogenase: glpA (N508_000441); glycerol-3-phosphate dehydrogenase subunit B: glpB (N508_000440); glycerol-3-phosphate dehydrogenase subunit C: glpC (N508_000439).
  sn-Glycerol 3-phosphate <=> 1-Acyl-sn-glycerol 3-phosphate. Acyl phosphate + sn-Glycerol 3-phosphate <=> 1-Acyl-sn-glycerol 3-phosphate + Orthophosphate (R12241, EC 2.3.1.275). Catalysed by acyl phosphate:glycerol-3-phosphate acyltransferase: plsY (N508_000095).
  CDP-diacylglycerol <=> Phosphatidylglycerophosphate. CDP-diacylglycerol + sn-Glycerol 3-phosphate <=> CMP + Phosphatidylglycerophosphate (R01801, EC 2.7.8.5). Catalysed by CDP-diacylglycerol---glycerol-3-phosphate 3-phosphatidyltransferase: pgsA (N508_000094).
  Phosphatidylglycerophosphate <=> Phosphatidylglycerol. Phosphatidylglycerophosphate + H2O <=> Phosphatidylglycerol + Orthophosphate (R02029, EC 3.1.3.27). Catalysed by phosphatidylglycerophosphatase A: pgpA (N508_001067).
  D-Glucose 6-phosphate <=> D-Glucose. ATP + D-Glucose <=> ADP + D-Glucose 6-phosphate (R00299, EC 2.7.1.2). Catalysed by glucokinase: nagK.
  D-Glucose 6-phosphate <=> D-Fructose 6-phosphate (R00771, EC 5.3.1.9). Catalysed by glucose-6-phosphate isomerase: pgi.
  Cys-Gly <=> Glycine + L-Cysteine. Cys-Gly + H2O <=> L-Cysteine + Glycine (R00899, EC 3.4.11.1). Catalysed by leucyl aminopeptidase: pepA (N508_001367).
  R-S-Cysteinylglycine <=> S-Substituted L-cysteine. R-S-Cysteinylglycine + H2O <=> S-Substituted L-cysteine + Glycine (R04951, EC 3.4.11.1). Catalysed by leucyl aminopeptidase: pepA.
  L-Fuculose 1-phosphate <=> Glycerone phosphate. L-Fuculose 1-phosphate <=> Glycerone phosphate + (S)-Lactaldehyde (R02262, EC 4.1.2.17). Catalysed by L-fuculose-phosphate aldolase: otnC.
  L-Asparagine <=> L-Aspartate. L-Asparagine + H2O <=> L-Aspartate + Ammonia (R00485, EC 3.5.1.1). Catalysed by L-asparaginase: ansA (N508_000744).
  ITP <=> IMP. ITP + H2O <=> IMP + Diphosphate (R00720, EC 3.6.1.66). Catalysed by XTP/dITP diphosphohydrolase: N508_001174; nucleoside triphosphate diphosphatase: mazG.
  ITP <=> IDP. ATP + IDP <=> ADP + ITP (R00722, EC 2.7.4.6). Catalysed by nucleoside-diphosphate kinase: ndk.
  O-Acetyl-L-homoserine <=> L-Homocysteine. O-Acetyl-L-homoserine + Hydrogen sulfide <=> L-Homocysteine + Acetate (R01287, EC 2.5.1.49). Catalysed by O-acetylhomoserine (thiol)-lyase: N508_001473.
  Acyl-[acyl-carrier protein] <=> trans-2,3-Dehydroacyl-[acyl-carrier protein]. Acyl-[acyl-carrier protein] + NADP+ <=> trans-2,3-Dehydroacyl-[acyl-carrier protein] + NADPH + H+ (R01404, EC 1.3.1.10). Catalysed by enoyl-[acyl-carrier protein] reductase I: fabI.
  Cob(I)alamin <=> Cobamide coenzyme. ATP + Cob(I)alamin <=> Triphosphate + Cobamide coenzyme (R01492, EC 2.5.1.17). Catalysed by cob(I)alamin adenosyltransferase: cobO.
  Deoxycytidine <=> dCMP. dCMP + H2O <=> Deoxycytidine + Orthophosphate (R01664, EC 3.1.3.5). Catalysed by 5'/3'-nucleotidase: surE.
  Butanoic acid <=> Butanoyl-CoA. Butanoyl-CoA + Acetate <=> Butanoic acid + Acetyl-CoA (R01179, EC 2.8.3.8). Catalysed by acetate CoA/acetoacetate CoA-transferase alpha subunit: atoD; acetate CoA/acetoacetate CoA-transferase beta subunit: atoA.
  (R)-S-Lactoylglutathione <=> (R)-Lactate. (R)-S-Lactoylglutathione + H2O <=> Glutathione + (R)-Lactate (R01736, EC 3.1.2.6). Catalysed by hydroxyacylglutathione hydrolase: gloC (N508_000153).
  O-Acetyl-L-homoserine <=> L-Homoserine. Acetyl-CoA + L-Homoserine <=> CoA + O-Acetyl-L-homoserine (R01776, EC 2.3.1.31). Catalysed by homoserine O-acetyltransferase/O-succinyltransferase: metXA.
  O-Acetyl-L-homoserine <=> L-Homocysteine. O-Acetyl-L-homoserine + Thiosulfate + Thioredoxin + H+ <=> L-Homocysteine + Sulfite + Thioredoxin disulfide + Acetate (R02026). Catalysed by O-acetylhomoserine (thiol)-lyase: N508_001473.
  Imidazole-4-acetaldehyde <=> Imidazole-4-acetate. Imidazole-4-acetaldehyde + NAD+ + H2O <=> Imidazole-4-acetate + NADH + H+ (R04065, EC 1.2.1.3). Catalysed by aldehyde dehydrogenase (NAD+): aldH1.
  Nicotinamide-beta-riboside <=> Nicotinamide D-ribonucleotide. Nicotinamide D-ribonucleotide + H2O <=> Nicotinamide-beta-riboside + Orthophosphate (R02323, EC 3.1.3.5). Catalysed by 5'/3'-nucleotidase: surE.
  Nicotinamide D-ribonucleotide <=> NAD+. NAD+ + H2O <=> AMP + Nicotinamide D-ribonucleotide (R00103, EC 3.6.1.9). Catalysed by nucleoside triphosphate diphosphatase: mazG.
  Nicotinamide D-ribonucleotide <=> NAD+. ATP + Nicotinamide D-ribonucleotide <=> Diphosphate + NAD+ (R00137, EC 2.7.7.18). Catalysed by nicotinate-nucleotide adenylyltransferase: nadD.
  Deoxyuridine <=> dUMP. dUMP + H2O <=> Deoxyuridine + Orthophosphate (R02102, EC 3.1.3.5). Catalysed by 5'/3'-nucleotidase: surE.
  beta-D-Fructose 6-phosphate <=> alpha-D-Glucose 6-phosphate. alpha-D-Glucose 6-phosphate <=> beta-D-Fructose 6-phosphate (R02740, EC 5.3.1.9). Catalysed by glucose-6-phosphate isomerase: pgi.
  2-Deoxy-D-ribose 5-phosphate <=> D-Glyceraldehyde 3-phosphate. 2-Deoxy-D-ribose 5-phosphate <=> D-Glyceraldehyde 3-phosphate + Acetaldehyde (R01066, EC 4.1.2.4). Catalysed by deoxyribose-phosphate aldolase: N508_002164.
  3-Oxoacyl-[acyl-carrier protein] <=> (3R)-3-Hydroxyacyl-[acyl-carrier protein]. (3R)-3-Hydroxyacyl-[acyl-carrier protein] + NADP+ <=> 3-Oxoacyl-[acyl-carrier protein] + NADPH + H+ (R02767, EC 1.1.1.100). Catalysed by 3-oxoacyl-[acyl-carrier protein] reductase: fabG.
  (3R)-3-Hydroxyacyl-[acyl-carrier protein] <=> trans-2,3-Dehydroacyl-[acyl-carrier protein]. (3R)-3-Hydroxyacyl-[acyl-carrier protein] <=> trans-2,3-Dehydroacyl-[acyl-carrier protein] + H2O (R10208, EC 4.2.1.59). Catalysed by 3-hydroxyacyl-[acyl-carrier-protein] dehydratase: fabZ.
  UDP-N-acetylmuramoyl-L-alanine <=> UDP-N-acetylmuramoyl-L-alanyl-D-glutamate. ATP + UDP-N-acetylmuramoyl-L-alanine + D-Glutamate <=> ADP + Orthophosphate + UDP-N-acetylmuramoyl-L-alanyl-D-glutamate (R02783, EC 6.3.2.9). Catalysed by UDP-N-acetylmuramoylalanine--D-glutamate ligase: murD (N508_002065).
  UDP-N-acetylmuramoyl-L-alanyl-gamma-D-glutamyl-L-lysine <=> UDPMurNAc(oyl-L-Ala-D-gamma-Glu-L-Lys-D-Ala-D-Ala). ATP + UDP-N-acetylmuramoyl-L-alanyl-gamma-D-glutamyl-L-lysine + D-Alanyl-D-alanine <=> ADP + Orthophosphate + UDPMurNAc(oyl-L-Ala-D-gamma-Glu-L-Lys-D-Ala-D-Ala) (R04573, EC 6.3.2.10). Catalysed by UDP-N-acetylmuramoyl-tripeptide--D-alanyl-D-alanine ligase: murF.
  UDPMurNAc(oyl-L-Ala-D-gamma-Glu-L-Lys-D-Ala-D-Ala) <=> MurAc(oyl-L-Ala-D-gamma-Glu-L-Lys-D-Ala-D-Ala)-diphospho-undecaprenol. UDPMurNAc(oyl-L-Ala-D-gamma-Glu-L-Lys-D-Ala-D-Ala) + di-trans,poly-cis-Undecaprenyl phosphate <=> UMP + MurAc(oyl-L-Ala-D-gamma-Glu-L-Lys-D-Ala-D-Ala)-diphospho-undecaprenol (R05629, EC 2.7.8.13). Catalysed by phospho-N-acetylmuramoyl-pentapeptide-transferase: mraY.
  MurAc(oyl-L-Ala-D-gamma-Glu-L-Lys-D-Ala-D-Ala)-diphospho-undecaprenol <=> Undecaprenyl-diphospho-N-acetylmuramoyl-(N-acetylglucosamine)-L-alanyl-gamma-D-glutamyl-L-lysyl-D-alanyl-D-alanine. MurAc(oyl-L-Ala-D-gamma-Glu-L-Lys-D-Ala-D-Ala)-diphospho-undecaprenol + UDP-N-acetyl-alpha-D-glucosamine <=> Undecaprenyl-diphospho-N-acetylmuramoyl-(N-acetylglucosamine)-L-alanyl-gamma-D-glutamyl-L-lysyl-D-alanyl-D-alanine + UDP (R05662, EC 2.4.1.227). Catalysed by UDP-N-acetylglucosamine--N-acetylmuramyl-(pentapeptide) pyrophosphoryl-undecaprenol N-acetylglucosamine transferase: murG.
  XTP <=> Xanthosine 5'-phosphate. XTP + H2O <=> Xanthosine 5'-phosphate + Diphosphate (R02720, EC 3.6.1.66). Catalysed by XTP/dITP diphosphohydrolase: N508_001174.
  Pantetheine <=> Pantetheine 4'-phosphate. ATP + Pantetheine <=> ADP + Pantetheine 4'-phosphate (R02971, EC 2.7.1.33). Catalysed by type III pantothenate kinase: coaX.
  UDP-N-acetylmuramoyl-L-alanine <=> UDP-N-acetylmuramate. ATP + UDP-N-acetylmuramate + L-Alanine <=> ADP + Orthophosphate + UDP-N-acetylmuramoyl-L-alanine (R03193, EC 6.3.2.8). Catalysed by UDP-N-acetylmuramate--alanine ligase: murC (N508_002068).
  4-Trimethylammoniobutanal <=> 4-Trimethylammoniobutanoate. 4-Trimethylammoniobutanal + NAD+ + H2O <=> 4-Trimethylammoniobutanoate + NADH + H+ (R03283, EC 1.2.1.3). Catalysed by aldehyde dehydrogenase (NAD+): aldH1.
  2',3'-Cyclic AMP <=> 3'-AMP. 2',3'-Cyclic AMP + H2O <=> 3'-AMP (R03537, EC 3.1.4.16). Catalysed by 2',3'-cyclic-nucleotide 2'-phosphodiesterase: ymdB (N508_000104).
  3'-AMP <=> Adenosine. 3'-AMP + H2O <=> Adenosine + Orthophosphate (R01562, EC 3.1.3.6). Catalysed by 5'/3'-nucleotidase: surE.
  2',3'-Cyclic UMP <=> 3'-UMP. 2',3'-Cyclic UMP + H2O <=> 3'-UMP (R03538, EC 3.1.4.16). Catalysed by 2',3'-cyclic-nucleotide 2'-phosphodiesterase: ymdB.
  3'-UMP <=> Uridine. 3'-UMP + H2O <=> Uridine + Orthophosphate (R01877, EC 3.1.3.6). Catalysed by 5'/3'-nucleotidase: surE.
  Carbamate <=> Carbamoyl phosphate. ATP + Carbamate <=> ADP + Carbamoyl phosphate (R01395, EC 6.3.5.5). Catalysed by carbamoyl-phosphate synthase large subunit: carB_1, carB_2; carbamoyl-phosphate synthase small subunit: carA.
  D-Allose 6-phosphate <=> D-Allulose 6-phosphate (R09030, EC 5.3.1.6). Catalysed by ribose 5-phosphate isomerase B: rpiB.
  Glutaminyl-tRNA <=> L-Glutamyl-tRNA(Gln). Glutaminyl-tRNA + L-Glutamate + Orthophosphate + ADP <=> L-Glutamyl-tRNA(Gln) + L-Glutamine + ATP + H2O (R03905, EC 6.3.5.7). Catalysed by aspartyl-tRNA(Asn)/glutamyl-tRNA(Gln) amidotransferase subunit A: gatA (N508_000876); aspartyl-tRNA(Asn)/glutamyl-tRNA(Gln) amidotransferase subunit B: gatB (N508_000875); aspartyl-tRNA(Asn)/glutamyl-tRNA(Gln) amidotransferase subunit C: gatC (N508_000877).
  L-Glutamyl-tRNA(Gln) <=> L-Glutamate. ATP + L-Glutamate + tRNA(Gln) <=> AMP + Diphosphate + L-Glutamyl-tRNA(Gln) (R03651, EC 6.1.1.24). Catalysed by nondiscriminating glutamyl-tRNA synthetase: gltX1.
  2',3'-Cyclic CMP <=> 3'-CMP. 2',3'-Cyclic CMP + H2O <=> 3'-CMP (R03929, EC 3.1.4.16). Catalysed by 2',3'-cyclic-nucleotide 2'-phosphodiesterase: ymdB.
  3'-CMP <=> Cytidine. 3'-CMP + H2O <=> Cytidine + Orthophosphate (R02370, EC 3.1.3.6). Catalysed by 5'/3'-nucleotidase: surE.
  5-Hydroxyindoleacetaldehyde <=> 5-Hydroxyindoleacetate. 5-Hydroxyindoleacetaldehyde + NAD+ + H2O <=> 5-Hydroxyindoleacetate + H+ + NADH (R04903, EC 1.2.1.3). Catalysed by aldehyde dehydrogenase (NAD+): aldH1.
  Selenohomocysteine <=> L-Selenomethionine. Selenohomocysteine + 5-Methyltetrahydropteroyltri-L-glutamate <=> L-Selenomethionine + Tetrahydropteroyltri-L-glutamate (R09365, EC 2.1.1.13). Catalysed by 5-methyltetrahydrofolate--homocysteine methyltransferase: metH.
  L-Selenomethionine <=> Selenomethionyl-tRNA(Met). ATP + L-Selenomethionine + tRNA(Met) <=> AMP + Diphosphate + Selenomethionyl-tRNA(Met) (R04773, EC 6.1.1.10). Catalysed by methionyl-tRNA synthetase: metG (N508_000902).
  2',3'-Cyclic GMP <=> Guanosine 3'-phosphate. 2',3'-Cyclic GMP + H2O <=> Guanosine 3'-phosphate (R05135, EC 3.1.4.16). Catalysed by 2',3'-cyclic-nucleotide 2'-phosphodiesterase: ymdB.
  Guanosine 3'-phosphate <=> Guanosine. Guanosine 3'-phosphate + H2O <=> Guanosine + Orthophosphate (R02148, EC 3.1.3.6). Catalysed by 5'/3'-nucleotidase: surE.
  trans-3-Chloroacrylic acid <=> trans-3-Chloroallyl aldehyde. trans-3-Chloroallyl aldehyde + H2O <=> trans-3-Chloroacrylic acid + 2 H+ (R05237, EC 1.2.1.3). Catalysed by aldehyde dehydrogenase (NAD+): aldH1.
  cis-3-Chloroacrylic acid <=> cis-3-Chloroallyl aldehyde. cis-3-Chloroallyl aldehyde + H2O <=> cis-3-Chloroacrylic acid + 2 H+ (R05238, EC 1.2.1.3). Catalysed by aldehyde dehydrogenase (NAD+): aldH1.
  Chloroacetic acid <=> Chloroacetaldehyde. Chloroacetaldehyde + NAD+ + H2O <=> Chloroacetic acid + NADH + H+ (R05286, EC 1.2.1.3). Catalysed by aldehyde dehydrogenase (NAD+): aldH1.
  Cobalt-precorrin 3 <=> Cobalt-precorrin 4. Cobalt-precorrin 3 + S-Adenosyl-L-methionine <=> Cobalt-precorrin 4 + S-Adenosyl-L-homocysteine (R05809, EC 2.1.1.131). Catalysed by precorrin-3B C17-methyltransferase / cobalt-factor III methyltransferase: cbiH.
  N-Acetyl-D-galactosamine <=> N-Acetyl-D-galactosamine 6-phosphate. N-Acetyl-D-galactosamine + Protein N(pi)-phospho-L-histidine <=> N-Acetyl-D-galactosamine 6-phosphate + Protein histidine (R08366, EC 2.7.1.-). Catalysed by N-acetylgalactosamine PTS system EIIC component: N508_000189.
  L-Allothreonine <=> L-2-Amino-3-oxobutanoic acid. L-Allothreonine + NADP+ <=> L-2-Amino-3-oxobutanoic acid + NADPH + H+ (R10851, EC 1.1.1.381). Catalysed by 3-hydroxy acid dehydrogenase / malonic semialdehyde reductase: ydfG.
  (S)-2-Aminobutanoate <=> 2-Oxobutanoate. (S)-2-Aminobutanoate + 2-Oxoglutarate <=> 2-Oxobutanoate + L-Glutamate (R10991, EC 2.6.1.42). Catalysed by branched-chain amino acid aminotransferase: ilvE.
  H. pylori KDO2-lipid IVA <=> Stearoyl-KDO2-lipid IVA. Octadecanoyl-[acyl-carrier protein] + H. pylori KDO2-lipid IVA <=> Stearoyl-KDO2-lipid IVA + Acyl-carrier protein (R12193, EC 2.3.1.-). Catalysed by Kdo2-lipid IVA lauroyltransferase/acyltransferase: lpxL.
  Acyl-[acyl-carrier protein] <=> Acyl phosphate. Acyl-[acyl-carrier protein] + Orthophosphate <=> Acyl phosphate + Acyl-carrier protein (R12240, EC 2.3.1.274). Catalysed by phosphate acyltransferase: plsX (N508_000855).
  Acyl-[acyl-carrier protein] + Malonyl-[acyl-carrier protein] <=> 3-Oxoacyl-[acyl-carrier protein] + CO2 + Acyl-carrier protein (R02768, EC 2.3.1.179). Catalysed by 3-oxoacyl-[acyl-carrier-protein] synthase II: fabF.

[Other genes on the map]
  ccoN1 (N508_000274): Cbb3-type cytochrome c oxidase subunit CcoN1 [K00404; EC 7.1.1.9]
  N508_000275: hypothetical protein [K00405]
  atpB (N508_000432): ATP synthase subunit a [K02108]
  atpF (N508_000699): ATP synthase subunit b [K02109]
  atpG_2 (N508_000700): ATP synthase subunit b' [K02109]
  atpH_1 (N508_000431): ATP synthase subunit c [K02110]
  atpA (N508_000697): ATP synthase subunit alpha [K02111; EC 7.1.2.2, 7.2.2.1]
  atpD (N508_000695): ATP synthase subunit beta [K02112; EC 7.1.2.2, 7.2.2.1]
  atpH_2 (N508_000698): ATP synthase subunit delta, sodium ion specific [K02113]
  atpC (N508_000694): ATP synthase epsilon chain [K02114]
  atpG_1 (N508_000696): ATP synthase gamma chain [K02115]
  rfaF_1 (N508_001325): ADP-heptose--LPS heptosyltransferase 2 [K02843; EC 2.4.99.24]
  pbpB (N508_002061): Penicillin-binding protein PbpB [K03587; EC 3.4.16.4]
  mrcA (N508_001795): Penicillin-binding protein 1A [K05366; EC 2.4.99.28, 3.4.16.4]
  mtgA (N508_000442): Biosynthetic peptidoglycan transglycosylase [K05367; EC 2.4.99.28]
  mrdA (N508_000364): Peptidoglycan D,D-transpeptidase MrdA [K05515; EC 3.4.16.4]

[Modules complete in this genome]
  Lysine biosynthesis, DAP dehydrogenase pathway, aspartate => lysine (M00526)
  Lysine biosynthesis, DAP aminotransferase pathway, aspartate => lysine (M00527)
  Valine/isoleucine biosynthesis, pyruvate => valine / 2-oxobutanoate => isoleucine (M00019)
  Cysteine biosynthesis, serine => cysteine (M00021)
  Ornithine biosynthesis, glutamate => ornithine (M00028)
  Adenine ribonucleotide biosynthesis, IMP => ADP,ATP (M00049)
  Guanine ribonucleotide biosynthesis, IMP => GDP,GTP (M00050)
  Pyrimidine ribonucleotide biosynthesis, UMP => UDP/UTP,CDP/CTP (M00052)
  beta-Oxidation, acyl-CoA synthesis (M00086)
  ADP-LDmanHep biosynthesis, sedoheptulose-7P => ADP-LDmanHep (M00064)
  Succinate dehydrogenase, prokaryotes (M00149)
  Citrate cycle, first carbon oxidation, oxaloacetate => 2-oxoglutarate (M00010)
  Glycolysis, core module involving three-carbon compounds (M00002)
  PRPP biosynthesis, ribose-5P => PRPP (M00005)
  Glycolysis (Embden-Meyerhof pathway), glucose => pyruvate (M00001)
  Proline biosynthesis, glutamate => proline (M00015)
  Coenzyme A biosynthesis, pantothenate => CoA (M00120)
  Isoleucine biosynthesis, threonine => 2-oxobutanoate => isoleucine (M00570)
  F-type ATPase, prokaryotes and chloroplasts (M00157)
  Phosphate acetyltransferase-acetate kinase pathway, acetyl-CoA => acetate (M00579)
  Leucine biosynthesis, 2-oxoisovalerate => 2-oxoisocaproate (M00432)
  Fatty acid biosynthesis, elongation (M00083)
  Pyruvate oxidation, pyruvate => acetyl-CoA (M00307)
  Phosphatidylethanolamine (PE) biosynthesis, PA => PS => PE (M00093)
  Arginine biosynthesis, ornithine => arginine (M00844)
  dTDP-L-Rha biosynthesis, Glc-1P => dTDP-L-Rha (M00793)
  UDP-GlcNAc biosynthesis, prokaryotes, Fru-6P => UDP-GlcNAc (M00909)
  UDP-MurNAc biosynthesis, Fru-6P => UDP-MurNAc (M00995)

[Related pathways]
  Glycolysis / Gluconeogenesis; Citrate cycle (TCA cycle); Pentose phosphate pathway; Pentose and glucuronate interconversions; Fructose and mannose metabolism; Galactose metabolism; Ascorbate and aldarate metabolism; Fatty acid biosynthesis; Fatty acid degradation; Ubiquinone and other terpenoid-quinone biosynthesis; Oxidative phosphorylation; Arginine biosynthesis; Purine metabolism; Pyrimidine metabolism; Alanine, aspartate and glutamate metabolism; Glycine, serine and threonine metabolism; Monobactam biosynthesis; Cysteine and methionine metabolism; Valine, leucine and isoleucine degradation; Valine, leucine and isoleucine biosynthesis; Lysine biosynthesis; Lysine degradation; Arginine and proline metabolism; Carbapenem biosynthesis; Histidine metabolism; Phenylalanine metabolism; Benzoate degradation; Tryptophan metabolism; Phenylalanine, tyrosine and tryptophan biosynthesis; Novobiocin biosynthesis; beta-Alanine metabolism; Taurine and hypotaurine metabolism; Selenocompound metabolism; Cyanoamino acid metabolism; D-Amino acid metabolism; Glutathione metabolism; Starch and sucrose metabolism; Amino sugar and nucleotide sugar metabolism; Streptomycin biosynthesis; Polyketide sugar unit biosynthesis; Acarbose and validamycin biosynthesis; Lipopolysaccharide biosynthesis; O-Antigen nucleotide sugar biosynthesis; Exopolysaccharide biosynthesis; Peptidoglycan biosynthesis; Teichoic acid biosynthesis; Glycerolipid metabolism; Inositol phosphate metabolism; Glycerophospholipid metabolism; Pyruvate metabolism; Chloroalkane and chloroalkene degradation; Aminobenzoate degradation; Glyoxylate and dicarboxylate metabolism; Propanoate metabolism; Butanoate metabolism; C5-Branched dibasic acid metabolism; One carbon pool by folate; Methane metabolism; Carbon fixation by Calvin cycle; Other carbon fixation pathways; Thiamine metabolism; Riboflavin metabolism; Vitamin B6 metabolism; Nicotinate and nicotinamide metabolism; Pantothenate and CoA biosynthesis; Biotin metabolism; Lipoic acid metabolism; Folate biosynthesis; Porphyrin metabolism; Terpenoid backbone biosynthesis; Nitrogen metabolism; Sulfur metabolism
